SRR9220051.asm1 (Gibbons-Lab/2021_microbiome_course_data): Sulfur metabolism
Organism: an organism or community that the file does not name
5 reactions and 5 genes.
The model file names no subsystems; reactions are grouped by the subsystem or pathway that their identifiers have in BiGG, VMH, KEGG or MetaCyc, so a group may be only a fragment of its pathway.

1. Adenosine 5'-phosphosulfate reductase; (APSR), EC 1.8.4.10
   Adenosine 5'-phosphosulfate + Reduced thioredoxin => AMP + 2 H+ + Sulfite + Oxidized thioredoxin  (cytosol)
   Genes: k141_247_16 or k141_273_63 or k141_86_16

2. Adenosine 5  phosphosulfate reductase (APSR2)
   Adenosine 5'-phosphosulfate + Glutaredoxin (reduced) => AMP + Glutaredoxin (oxidized) + 2 H+ + Sulfite  (cytosol)
   Genes: k141_265_53

3. FMNH2 dependent monooxygenase  pentanesulfonate (FDMO5)
   Reduced FMN + O2 + Pentanesulfonate => FMN C17H19N4O9P + H2O + H+ + Pentanal + Sulfite  (cytosol)
   Genes: k141_18_27

4. FMNH2 dependent monooxygenase (FDMOtau)
   Reduced FMN + O2 + Taurine => Aminoacetaldehyde + FMN C17H19N4O9P + H2O + H+ + Sulfite  (cytosol)
   Genes: k141_18_27

5. Aminoacetaldehyde oxidation (ALDD31)
   Aminoacetaldehyde + H2O + NAD+ <=> Glycine + 2 H+ + NADH  (cytosol)